# Metabolic pathways - Idiomarina sp. X4 (part 7 of 7)
KEGG pathway idi01100
Organism: Idiomarina sp. X4 (Prokaryotes > Bacteria > other Gammaproteobacteria > Idiomarina)
Genes are placed on KEGG's reference pathway by orthology. The organism may not use every step.

Further reactions
* myo-Inositol 4-phosphate <=> myo-Inositol. myo-Inositol 4-phosphate + H2O <=> myo-Inositol + Orthophosphate (R01186, EC 3.1.3.25). Catalysed by myo-inositol-1(or 4)-monophosphatase: CWC33_08325.
* Agmatine <=> N-Carbamoylputrescine. Agmatine + H2O <=> N-Carbamoylputrescine + Ammonia (R01416, EC 3.5.3.12). Catalysed by agmatine deiminase: CWC33_09835.
* 4-Aminobutyraldehyde <=> 4-Aminobutanoate. 4-Aminobutyraldehyde + NADP+ + H2O <=> 4-Aminobutanoate + NADPH + H+ (R01986, EC 1.2.1.3). Catalysed by aldehyde dehydrogenase (NAD+): CWC33_08565.
* 4-Aminobutyraldehyde <=> 4-Aminobutanoate. 4-Aminobutyraldehyde + NAD+ + H2O <=> 4-Aminobutanoate + NADH + H+ (R02549, EC 1.2.1.3). Catalysed by aldehyde dehydrogenase (NAD+): CWC33_08565.
* Carboxyspermidine <=> Spermidine. Carboxyspermidine <=> Spermidine + CO2 (R09081, EC 4.1.1.96). Catalysed by carboxynorspermidine decarboxylase: nspC.
* Agmatine <=> N1-[(S)-3-amino-3-carboxypropyl]agmatine. N1-[(S)-3-amino-3-carboxypropyl]agmatine + NADP+ + H2O <=> Agmatine + L-Aspartate 4-semialdehyde + NADPH + H+ (R13291, EC 1.5.1.55). Catalysed by carboxyaminopropylagmatine dehydrogenase: CWC33_08535.
* N1-[(S)-3-amino-3-carboxypropyl]agmatine <=> N1-(3-Aminopropyl)agmatine. N1-[(S)-3-amino-3-carboxypropyl]agmatine <=> N1-(3-Aminopropyl)agmatine + CO2 (R13284, EC 4.1.1.127). Catalysed by carboxyaminopropylagmatine decarboxylase: nspC.
* 3,4-Dihydroxymandelaldehyde <=> 3,4-Dihydroxyphenylethyleneglycol. 3,4-Dihydroxyphenylethyleneglycol + NAD+ <=> 3,4-Dihydroxymandelaldehyde + NADH + H+ (R04880, EC 1.1.1.1). Catalysed by S-(hydroxymethyl)glutathione dehydrogenase / alcohol dehydrogenase: CWC33_09655.
* L-Glutamate 5-semialdehyde <=> L-Glutamate. L-Glutamate 5-semialdehyde + NAD+ + H2O <=> L-Glutamate + NADH + H+ (R00245, EC 1.2.1.88). Catalysed by RHH-type transcriptional regulator, proline utilization regulon repressor / proline dehydrogenase / delta 1-pyrroline-5-carboxylate dehydrogenase: CWC33_08720.
* 3'-Phosphoadenylyl sulfate <=> Adenylyl sulfate. 3'-Phosphoadenylyl sulfate + H2O <=> Adenylyl sulfate + Orthophosphate (R00508, EC 3.1.3.7). Catalysed by 3'(2'), 5'-bisphosphate nucleotidase: cysQ (CWC33_02835), cysQ (CWC33_04100).
* sn-Glycerol 3-phosphate <=> Glycerone phosphate. sn-Glycerol 3-phosphate + NAD+ <=> Glycerone phosphate + NADH + H+ (R00842, EC 1.1.1.94). Catalysed by glycerol-3-phosphate dehydrogenase (NAD(P)+): CWC33_04450.
* sn-Glycerol 3-phosphate <=> Glycerone phosphate. sn-Glycerol 3-phosphate + NADP+ <=> Glycerone phosphate + NADPH + H+ (R00844, EC 1.1.1.94). Catalysed by glycerol-3-phosphate dehydrogenase (NAD(P)+): CWC33_04450.
* sn-Glycerol 3-phosphate <=> 1-Acyl-sn-glycerol 3-phosphate. Acyl phosphate + sn-Glycerol 3-phosphate <=> 1-Acyl-sn-glycerol 3-phosphate + Orthophosphate (R12241, EC 2.3.1.275). Catalysed by acyl phosphate:glycerol-3-phosphate acyltransferase: CWC33_08680.
* 1-Organyl-2-lyso-sn-glycero-3-phosphocholine <=> 1-Radyl-2-acyl-sn-glycero-3-phosphocholine. 1-Radyl-2-acyl-sn-glycero-3-phosphocholine + H2O <=> 1-Organyl-2-lyso-sn-glycero-3-phosphocholine + Carboxylate (R07387, EC 3.1.1.4). Catalysed by phospholipase A1/A2: CWC33_06240.
* 1,2-Diacyl-sn-glycerol <=> Phosphatidate. ATP + 1,2-Diacyl-sn-glycerol <=> ADP + Phosphatidate (R02240, EC 2.7.1.107). Catalysed by diacylglycerol kinase (ATP): CWC33_08215, CWC33_10395.
* 1,2-Diacyl-sn-glycerol <=> 1,2-Diacyl-3-alpha-D-glucosyl-sn-glycerol. UDP-glucose + 1,2-Diacyl-sn-glycerol <=> UDP + 1,2-Diacyl-3-alpha-D-glucosyl-sn-glycerol (R10850, EC 2.4.1.337). Catalysed by 1,2-diacylglycerol 3-alpha-glucosyltransferase: CWC33_05150.
* CDP-diacylglycerol <=> Phosphatidylglycerophosphate. CDP-diacylglycerol + sn-Glycerol 3-phosphate <=> CMP + Phosphatidylglycerophosphate (R01801, EC 2.7.8.5). Catalysed by CDP-diacylglycerol---glycerol-3-phosphate 3-phosphatidyltransferase: pgsA (CWC33_12120).
* Phosphatidylglycerophosphate <=> Phosphatidylglycerol. Phosphatidylglycerophosphate + H2O <=> Phosphatidylglycerol + Orthophosphate (R02029, EC 3.1.3.27). Catalysed by phosphatidylglycerophosphatase A: CWC33_07960.
* Cardiolipin <=> Phosphatidylglycerol. Phosphatidylglycerol + Phosphatidylethanolamine <=> Cardiolipin + Ethanolamine (R11062, EC 2.7.8.-). Catalysed by cardiolipin synthase C: CWC33_11145.
* D-Glucose 6-phosphate <=> D-Fructose 6-phosphate (R00771, EC 5.3.1.9). Catalysed by glucose-6-phosphate isomerase: CWC33_02855.
* Glutathione <=> Cys-Gly. Glutathione + H2O <=> Cys-Gly + L-Glutamate (R00494, EC 3.4.19.13). Catalysed by gamma-glutamyltranspeptidase / glutathione hydrolase: ggt (CWC33_12500), ggt (CWC33_12615).
* Cys-Gly <=> Glycine + L-Cysteine. Cys-Gly + H2O <=> L-Cysteine + Glycine (R00899, EC 3.4.11.1, 3.4.11.2, 3.4.11.23). Catalysed by leucyl aminopeptidase: CWC33_01435, CWC33_05280, CWC33_08790; aminopeptidase N: CWC33_11955; PepB aminopeptidase: CWC33_07490.
* Glutathione <=> (5-L-Glutamyl)-L-amino acid. Glutathione + L-Amino acid <=> Cys-Gly + (5-L-Glutamyl)-L-amino acid (R01262, EC 2.3.2.2). Catalysed by gamma-glutamyltranspeptidase / glutathione hydrolase: ggt.
* Glutathione <=> R-S-Glutathione. RX + Glutathione <=> Halide + R-S-Glutathione (R03522, EC 2.5.1.18). Catalysed by glutathione S-transferase: CWC33_05660.
* R-S-Glutathione <=> R-S-Cysteinylglycine. R-S-Glutathione + H2O <=> R-S-Cysteinylglycine + L-Glutamate (R03916, EC 2.3.2.2). Catalysed by gamma-glutamyltranspeptidase / glutathione hydrolase: ggt.
* R-S-Cysteinylglycine <=> S-Substituted L-cysteine. R-S-Cysteinylglycine + H2O <=> S-Substituted L-cysteine + Glycine (R04951, EC 3.4.11.1, 3.4.11.2, 3.4.11.23). Catalysed by leucyl aminopeptidase: CWC33_01435, CWC33_05280, CWC33_08790; aminopeptidase N: CWC33_11955; PepB aminopeptidase: CWC33_07490.
* Glutathione disulfide <=> Glutathione. 2 Glutathione + NADP+ <=> Glutathione disulfide + NADPH + H+ (R00115, EC 1.8.1.7). Catalysed by glutathione reductase (NADPH): CWC33_07050.
* Glutathione <=> 5-Oxoproline + Cys-Gly. Glutathione <=> Cys-Gly + 5-Oxoproline (R11861, EC 4.3.2.7). Catalysed by glutathione-specific gamma-glutamylcyclotransferase: CWC33_07810.
* Glutathione disulfide <=> Glutathione. 2 Glutathione + ROOH <=> Glutathione disulfide + H2O + ROH (R12578, EC 1.11.1.27). Catalysed by glutaredoxin/glutathione-dependent peroxiredoxin: CWC33_06290.
* L-Asparagine <=> L-Aspartate. ATP + L-Aspartate + Ammonia <=> AMP + Diphosphate + L-Asparagine (R00483, EC 6.3.1.1). Catalysed by aspartate--ammonia ligase: CWC33_12390.
* L-Asparagine <=> L-Aspartate. L-Asparagine + H2O <=> L-Aspartate + Ammonia (R00485, EC 3.5.1.1). Catalysed by L-asparaginase: CWC33_11685; L-asparaginase / beta-aspartyl-peptidase: CWC33_11495.
* L-Asparagine <=> L-Aspartate. ATP + L-Aspartate + L-Glutamine + H2O <=> AMP + Diphosphate + L-Asparagine + L-Glutamate (R00578, EC 6.3.5.4). Catalysed by asparagine synthase (glutamine-hydrolysing): asnB (CWC33_10630).
* ITP <=> IMP. ITP + H2O <=> IMP + Diphosphate (R00720, EC 3.6.1.66). Catalysed by XTP/dITP diphosphohydrolase: rdgB; nucleoside triphosphate diphosphatase: CWC33_00185.
* ITP <=> IDP. ATP + IDP <=> ADP + ITP (R00722, EC 2.7.4.6). Catalysed by nucleoside-diphosphate kinase: CWC33_08350.
* Ethanol <=> Acetaldehyde. Ethanol + NADP+ <=> Acetaldehyde + NADPH + H+ (R00746, EC 1.1.1.2). Catalysed by alcohol dehydrogenase (NADP+): CWC33_11155.
* Ethanol <=> Acetaldehyde. Ethanol + NAD+ <=> Acetaldehyde + NADH + H+ (R00754, EC 1.1.1.1). Catalysed by S-(hydroxymethyl)glutathione dehydrogenase / alcohol dehydrogenase: CWC33_09655.
* ADP-ribose <=> D-Ribose 5-phosphate. ADP-ribose + H2O <=> AMP + D-Ribose 5-phosphate (R01054, EC 3.6.1.13, 3.6.1.-). Catalysed by ADP-ribose diphosphatase: CWC33_08745; ADP compounds hydrolase: CWC33_04105.
* O-Acetyl-L-homoserine <=> L-Homocysteine. O-Acetyl-L-homoserine + Hydrogen sulfide <=> L-Homocysteine + Acetate (R01287, EC 2.5.1.49). Catalysed by O-acetylhomoserine (thiol)-lyase: CWC33_08470.
* Deoxycytidine <=> dCMP. dCMP + H2O <=> Deoxycytidine + Orthophosphate (R01664, EC 3.1.3.5). Catalysed by 5'/3'-nucleotidase: CWC33_00030; 5'-nucleotidase / UDP-sugar diphosphatase: CWC33_10230.
* Pyridoxal <=> Pyridoxamine. Pyridoxamine + H2O + Oxygen <=> Pyridoxal + Ammonia + Hydrogen peroxide (R01710, EC 1.4.3.5). Catalysed by pyridoxamine 5'-phosphate oxidase: pdxH.
* Pyridoxal <=> Pyridoxine. Pyridoxine + Oxygen <=> Pyridoxal + Hydrogen peroxide (R01711, EC 1.4.3.5). Catalysed by pyridoxamine 5'-phosphate oxidase: pdxH.
* (R)-S-Lactoylglutathione <=> (R)-Lactate. (R)-S-Lactoylglutathione + H2O <=> Glutathione + (R)-Lactate (R01736, EC 3.1.2.6). Catalysed by hydroxyacylglutathione hydrolase: gloB (CWC33_10070).
* O-Acetyl-L-homoserine <=> L-Homoserine. Acetyl-CoA + L-Homoserine <=> CoA + O-Acetyl-L-homoserine (R01776, EC 2.3.1.31). Catalysed by homoserine O-acetyltransferase/O-succinyltransferase: CWC33_07870.
* O-Acetyl-L-homoserine <=> L-Homocysteine. O-Acetyl-L-homoserine + Thiosulfate + Thioredoxin + H+ <=> L-Homocysteine + Sulfite + Thioredoxin disulfide + Acetate (R02026). Catalysed by cystathionine gamma-synthase: CWC33_02730; O-acetylhomoserine (thiol)-lyase: CWC33_08470.
* Imidazole-4-acetaldehyde <=> Imidazole-4-acetate. Imidazole-4-acetaldehyde + NAD+ + H2O <=> Imidazole-4-acetate + NADH + H+ (R04065, EC 1.2.1.3). Catalysed by aldehyde dehydrogenase (NAD+): CWC33_08565.
* Arachidonate <=> Phosphatidylcholine. Phosphatidylcholine + H2O <=> 1-Acyl-sn-glycero-3-phosphocholine + Arachidonate (R01317, EC 3.1.1.4). Catalysed by phospholipase A1/A2: CWC33_06240.
* Nicotinamide-beta-riboside <=> Nicotinamide. Nicotinamide-beta-riboside + Orthophosphate <=> Nicotinamide + alpha-D-Ribose 1-phosphate (R02294, EC 2.4.2.1). Catalysed by purine-nucleoside phosphorylase: deoD.
* Nicotinamide-beta-riboside <=> Nicotinamide D-ribonucleotide. Nicotinamide D-ribonucleotide + H2O <=> Nicotinamide-beta-riboside + Orthophosphate (R02323, EC 3.1.3.5). Catalysed by 5'/3'-nucleotidase: CWC33_00030; 5'-nucleotidase / UDP-sugar diphosphatase: CWC33_10230.
* Nicotinamide D-ribonucleotide <=> NAD+. NAD+ + H2O <=> AMP + Nicotinamide D-ribonucleotide (R00103, EC 3.6.1.22, 3.6.1.9). Catalysed by NAD+ diphosphatase: CWC33_07150; nucleoside triphosphate diphosphatase: CWC33_00185.
* Nicotinamide D-ribonucleotide <=> NAD+. ATP + Nicotinamide D-ribonucleotide <=> Diphosphate + NAD+ (R00137, EC 2.7.7.18). Catalysed by nicotinate-nucleotide adenylyltransferase: CWC33_00985.
* Nicotinamide D-ribonucleotide <=> Nicotinate D-ribonucleotide. Nicotinamide D-ribonucleotide + H2O <=> Nicotinate D-ribonucleotide + Ammonia (R02322, EC 3.5.1.42). Catalysed by nicotinamide-nucleotide amidase: CWC33_12635.
* Deoxyuridine <=> dUMP. ATP + Deoxyuridine <=> ADP + dUMP (R02099, EC 2.7.1.21). Catalysed by thymidine kinase: CWC33_03895.
* Deoxyuridine <=> dUMP. dUMP + H2O <=> Deoxyuridine + Orthophosphate (R02102, EC 3.1.3.5). Catalysed by 5'/3'-nucleotidase: CWC33_00030; 5'-nucleotidase / UDP-sugar diphosphatase: CWC33_10230.
* Deoxyuridine <=> Uracil. Deoxyuridine + Orthophosphate <=> Uracil + 2-Deoxy-D-ribose 1-phosphate (R02484, EC 2.4.2.4, 2.4.2.1). Catalysed by thymidine phosphorylase: deoA; purine-nucleoside phosphorylase: deoD.
* (R)-S-Lactoylglutathione <=> Methylglyoxal. (R)-S-Lactoylglutathione <=> Glutathione + Methylglyoxal (R02530, EC 4.4.1.5). Catalysed by lactoylglutathione lyase: gloA (CWC33_05535), CWC33_11185.
* beta-D-Fructose 6-phosphate <=> alpha-D-Glucose 6-phosphate. alpha-D-Glucose 6-phosphate <=> beta-D-Fructose 6-phosphate (R02740, EC 5.3.1.9). Catalysed by glucose-6-phosphate isomerase: CWC33_02855.
* 2-Deoxy-D-ribose 1-phosphate <=> 2-Deoxy-D-ribose 5-phosphate (R02749, EC 5.4.2.7). Catalysed by phosphopentomutase: CWC33_09195.
* 2-Deoxy-D-ribose 5-phosphate <=> D-Glyceraldehyde 3-phosphate. 2-Deoxy-D-ribose 5-phosphate <=> D-Glyceraldehyde 3-phosphate + Acetaldehyde (R01066, EC 4.1.2.4). Catalysed by deoxyribose-phosphate aldolase: deoC (CWC33_09185).
* 3-Oxoacyl-[acyl-carrier protein] <=> (3R)-3-Hydroxyacyl-[acyl-carrier protein]. (3R)-3-Hydroxyacyl-[acyl-carrier protein] + NADP+ <=> 3-Oxoacyl-[acyl-carrier protein] + NADPH + H+ (R02767, EC 1.1.1.100). Catalysed by 3-oxoacyl-[acyl-carrier protein] reductase: fabG, CWC33_05050, CWC33_10415.
* (3R)-3-Hydroxyacyl-[acyl-carrier protein] <=> trans-2,3-Dehydroacyl-[acyl-carrier protein]. (3R)-3-Hydroxyacyl-[acyl-carrier protein] <=> trans-2,3-Dehydroacyl-[acyl-carrier protein] + H2O (R10208, EC 4.2.1.59). Catalysed by 3-hydroxyacyl-[acyl-carrier protein] dehydratase / trans-2-decenoyl-[acyl-carrier protein] isomerase: CWC33_11900; 3-hydroxyacyl-[acyl-carrier-protein] dehydratase: fabZ.
* UDP-N-acetylmuramoyl-L-alanine <=> UDP-N-acetylmuramoyl-L-alanyl-D-glutamate. ATP + UDP-N-acetylmuramoyl-L-alanine + D-Glutamate <=> ADP + Orthophosphate + UDP-N-acetylmuramoyl-L-alanyl-D-glutamate (R02783, EC 6.3.2.9). Catalysed by UDP-N-acetylmuramoylalanine--D-glutamate ligase: murD (CWC33_03525).
* UDP-N-acetylmuramoyl-L-alanyl-gamma-D-glutamyl-L-lysine <=> UDPMurNAc(oyl-L-Ala-D-gamma-Glu-L-Lys-D-Ala-D-Ala). ATP + UDP-N-acetylmuramoyl-L-alanyl-gamma-D-glutamyl-L-lysine + D-Alanyl-D-alanine <=> ADP + Orthophosphate + UDPMurNAc(oyl-L-Ala-D-gamma-Glu-L-Lys-D-Ala-D-Ala) (R04573, EC 6.3.2.10). Catalysed by UDP-N-acetylmuramoyl-tripeptide--D-alanyl-D-alanine ligase: murF.
* UDPMurNAc(oyl-L-Ala-D-gamma-Glu-L-Lys-D-Ala-D-Ala) <=> MurAc(oyl-L-Ala-D-gamma-Glu-L-Lys-D-Ala-D-Ala)-diphospho-undecaprenol. UDPMurNAc(oyl-L-Ala-D-gamma-Glu-L-Lys-D-Ala-D-Ala) + di-trans,poly-cis-Undecaprenyl phosphate <=> UMP + MurAc(oyl-L-Ala-D-gamma-Glu-L-Lys-D-Ala-D-Ala)-diphospho-undecaprenol (R05629, EC 2.7.8.13). Catalysed by phospho-N-acetylmuramoyl-pentapeptide-transferase: CWC33_03530.
* MurAc(oyl-L-Ala-D-gamma-Glu-L-Lys-D-Ala-D-Ala)-diphospho-undecaprenol <=> Undecaprenyl-diphospho-N-acetylmuramoyl-(N-acetylglucosamine)-L-alanyl-gamma-D-glutamyl-L-lysyl-D-alanyl-D-alanine. MurAc(oyl-L-Ala-D-gamma-Glu-L-Lys-D-Ala-D-Ala)-diphospho-undecaprenol + UDP-N-acetyl-alpha-D-glucosamine <=> Undecaprenyl-diphospho-N-acetylmuramoyl-(N-acetylglucosamine)-L-alanyl-gamma-D-glutamyl-L-lysyl-D-alanyl-D-alanine + UDP (R05662, EC 2.4.1.227). Catalysed by UDP-N-acetylglucosamine--N-acetylmuramyl-(pentapeptide) pyrophosphoryl-undecaprenol N-acetylglucosamine transferase: murG.
* XTP <=> Xanthosine 5'-phosphate. XTP + H2O <=> Xanthosine 5'-phosphate + Diphosphate (R02720, EC 3.6.1.66). Catalysed by XTP/dITP diphosphohydrolase: rdgB.
* Pantetheine <=> Pantetheine 4'-phosphate. ATP + Pantetheine <=> ADP + Pantetheine 4'-phosphate (R02971, EC 2.7.1.33). Catalysed by type III pantothenate kinase: CWC33_08520.
* UDP-N-acetylmuramoyl-L-alanine <=> UDP-N-acetylmuramate. ATP + UDP-N-acetylmuramate + L-Alanine <=> ADP + Orthophosphate + UDP-N-acetylmuramoyl-L-alanine (R03193, EC 6.3.2.8). Catalysed by UDP-N-acetylmuramate--alanine ligase: CWC33_03510.
* O-Acetyl-L-homoserine <=> L-Cystathionine. O-Acetyl-L-homoserine + L-Cysteine <=> L-Cystathionine + Acetate (R03217, EC 2.5.1.48). Catalysed by cystathionine gamma-synthase: CWC33_02730.
* 4-Trimethylammoniobutanal <=> 4-Trimethylammoniobutanoate. 4-Trimethylammoniobutanal + NAD+ + H2O <=> 4-Trimethylammoniobutanoate + NADH + H+ (R03283, EC 1.2.1.3). Catalysed by aldehyde dehydrogenase (NAD+): CWC33_08565.
* 3'-AMP <=> Adenosine. 3'-AMP + H2O <=> Adenosine + Orthophosphate (R01562, EC 3.1.3.6). Catalysed by 5'/3'-nucleotidase: CWC33_00030.
* 3'-UMP <=> Uridine. 3'-UMP + H2O <=> Uridine + Orthophosphate (R01877, EC 3.1.3.6). Catalysed by 5'/3'-nucleotidase: CWC33_00030.
* Carbamate <=> Carbamoyl phosphate. ATP + Carbamate <=> ADP + Carbamoyl phosphate (R01395, EC 6.3.5.5). Catalysed by carbamoyl-phosphate synthase large subunit: carB; carbamoyl-phosphate synthase small subunit: CWC33_01150.
* L-Selenocysteine <=> L-Alanine + Hydrogen selenide. L-Selenocysteine + Reduced acceptor <=> Hydrogen selenide + L-Alanine + Acceptor (R03599, EC 4.4.1.16). Catalysed by cysteine desulfurase / selenocysteine lyase: CWC33_05000.
* Linoleate <=> Phosphatidylcholine. Phosphatidylcholine + H2O <=> 1-Acyl-sn-glycero-3-phosphocholine + Linoleate (R07064, EC 3.1.1.4). Catalysed by phospholipase A1/A2: CWC33_06240.
* Glutaminyl-tRNA <=> L-Glutamine. ATP + L-Glutamine + tRNA(Gln) <=> AMP + Diphosphate + Glutaminyl-tRNA (R03652, EC 6.1.1.18). Catalysed by glutaminyl-tRNA synthetase: CWC33_10975.
* Phylloquinone <=> Phylloquinol. Phylloquinone + NADH + H+ <=> Phylloquinol + NAD+ (R03816, EC 1.6.5.2). Catalysed by NAD(P)H dehydrogenase (quinone): CWC33_11035.
* 3'-CMP <=> Cytidine. 3'-CMP + H2O <=> Cytidine + Orthophosphate (R02370, EC 3.1.3.6). Catalysed by 5'/3'-nucleotidase: CWC33_00030.
* 3-Hydroxyisovaleryl-CoA <=> 3-Methylcrotonyl-CoA. 3-Hydroxyisovaleryl-CoA <=> 3-Methylcrotonyl-CoA + H2O (R04137, EC 4.2.1.17). Catalysed by 3-hydroxyacyl-CoA dehydrogenase / enoyl-CoA hydratase / 3-hydroxybutyryl-CoA epimerase: CWC33_01210; 3-hydroxyacyl-CoA dehydrogenase / enoyl-CoA hydratase / 3-hydroxybutyryl-CoA epimerase / enoyl-CoA isomerase: CWC33_05445.
* (2S,3S)-3-Hydroxy-2-methylbutanoyl-CoA <=> 2-Methylacetoacetyl-CoA. (2S,3S)-3-Hydroxy-2-methylbutanoyl-CoA + NAD+ <=> 2-Methylacetoacetyl-CoA + NADH + H+ (R04203, EC 1.1.1.35). Catalysed by 3-hydroxyacyl-CoA dehydrogenase / enoyl-CoA hydratase / 3-hydroxybutyryl-CoA epimerase: CWC33_01210; 3-hydroxyacyl-CoA dehydrogenase / enoyl-CoA hydratase / 3-hydroxybutyryl-CoA epimerase / enoyl-CoA isomerase: CWC33_05445.
* (2S,3S)-3-Hydroxy-2-methylbutanoyl-CoA <=> 2-Methylbut-2-enoyl-CoA. (2S,3S)-3-Hydroxy-2-methylbutanoyl-CoA <=> 2-Methylbut-2-enoyl-CoA + H2O (R04204, EC 4.2.1.17). Catalysed by 3-hydroxyacyl-CoA dehydrogenase / enoyl-CoA hydratase / 3-hydroxybutyryl-CoA epimerase: CWC33_01210; 3-hydroxyacyl-CoA dehydrogenase / enoyl-CoA hydratase / 3-hydroxybutyryl-CoA epimerase / enoyl-CoA isomerase: CWC33_05445.
* 2-Methylbut-2-enoyl-CoA <=> (S)-2-Methylbutanoyl-CoA. (S)-2-Methylbutanoyl-CoA + Acceptor <=> 2-Methylbut-2-enoyl-CoA + Reduced acceptor (R03172, EC 1.3.8.7). Catalysed by acyl-CoA dehydrogenase: CWC33_10930.
* 5-Hydroxyindoleacetaldehyde <=> 5-Hydroxyindoleacetate. 5-Hydroxyindoleacetaldehyde + NAD+ + H2O <=> 5-Hydroxyindoleacetate + H+ + NADH (R04903, EC 1.2.1.3). Catalysed by aldehyde dehydrogenase (NAD+): CWC33_08565.
* Se-Methyl-L-selenocysteine <=> Methaneselenol. Se-Methyl-L-selenocysteine + H2O <=> Pyruvate + Ammonia + Methaneselenol (R09366, EC 4.4.1.1). Catalysed by cystathionine gamma-lyase: CWC33_04530.
* L-Selenocysteine <=> L-Selenocystathionine. O-Phosphorylhomoserine + L-Selenocysteine <=> L-Selenocystathionine + Orthophosphate (R04944, EC 2.5.1.48). Catalysed by cystathionine gamma-synthase: CWC33_02730.
* L-Selenomethionine <=> Methaneselenol. L-Selenomethionine + H2O <=> Methaneselenol + Ammonia + 2-Oxobutanoate (R04770, EC 4.4.1.1, 4.4.1.11). Catalysed by cystathionine gamma-lyase: CWC33_04530; methionine-gamma-lyase: megL.
* L-Selenomethionine <=> Selenomethionyl-tRNA(Met). ATP + L-Selenomethionine + tRNA(Met) <=> AMP + Diphosphate + Selenomethionyl-tRNA(Met) (R04773, EC 6.1.1.10). Catalysed by methionyl-tRNA synthetase: metG (CWC33_12475).
* L-Selenocysteine <=> L-Selenocystathionine. O-Succinyl-L-homoserine + L-Selenocysteine <=> L-Selenocystathionine + Succinate (R04946, EC 2.5.1.48). Catalysed by cystathionine gamma-synthase: CWC33_02730.
* Guanosine 3'-phosphate <=> Guanosine. Guanosine 3'-phosphate + H2O <=> Guanosine + Orthophosphate (R02148, EC 3.1.3.6). Catalysed by 5'/3'-nucleotidase: CWC33_00030.
* trans-3-Chloroacrylic acid <=> trans-3-Chloroallyl aldehyde. trans-3-Chloroallyl aldehyde + H2O <=> trans-3-Chloroacrylic acid + 2 H+ (R05237, EC 1.2.1.3). Catalysed by aldehyde dehydrogenase (NAD+): CWC33_08565.
* trans-3-Chloroallyl aldehyde <=> trans-3-Chloro-2-propene-1-ol. trans-3-Chloro-2-propene-1-ol + NAD+ <=> trans-3-Chloroallyl aldehyde + NADH + H+ (R05233, EC 1.1.1.1). Catalysed by S-(hydroxymethyl)glutathione dehydrogenase / alcohol dehydrogenase: CWC33_09655.
* cis-3-Chloroacrylic acid <=> cis-3-Chloroallyl aldehyde. cis-3-Chloroallyl aldehyde + H2O <=> cis-3-Chloroacrylic acid + 2 H+ (R05238, EC 1.2.1.3). Catalysed by aldehyde dehydrogenase (NAD+): CWC33_08565.
* cis-3-Chloroallyl aldehyde <=> cis-3-Chloro-2-propene-1-ol. cis-3-Chloro-2-propene-1-ol + NAD+ <=> cis-3-Chloroallyl aldehyde + NADH + H+ (R05234, EC 1.1.1.1). Catalysed by S-(hydroxymethyl)glutathione dehydrogenase / alcohol dehydrogenase: CWC33_09655.
* Chloroacetic acid <=> Chloroacetaldehyde. Chloroacetaldehyde + NAD+ + H2O <=> Chloroacetic acid + NADH + H+ (R05286, EC 1.2.1.3). Catalysed by aldehyde dehydrogenase (NAD+): CWC33_08565.
* Reduced riboflavin <=> Riboflavin. Reduced riboflavin + NADP+ <=> Riboflavin + NADPH + H+ (R05707, EC 1.5.1.41). Catalysed by NAD(P)H-flavin reductase: CWC33_06905.
* L-Allothreonine <=> Glycine. L-Allothreonine <=> Glycine + Acetaldehyde (R06171, EC 4.1.2.48). Catalysed by threonine aldolase: CWC33_04540.
* 1-(1-Alkenyl)-sn-glycero-3-phosphoethanolamine <=> O-1-Alk-1-enyl-2-acyl-sn-glycero-3-phosphoethanolamine. O-1-Alk-1-enyl-2-acyl-sn-glycero-3-phosphoethanolamine + H2O <=> 1-(1-Alkenyl)-sn-glycero-3-phosphoethanolamine + Carboxylate (R07379, EC 3.1.1.4). Catalysed by phospholipase A1/A2: CWC33_06240.
* Reduced riboflavin <=> Riboflavin. Reduced riboflavin + NAD+ <=> Riboflavin + NADH + H+ (R09750, EC 1.5.1.41). Catalysed by NAD(P)H-flavin reductase: CWC33_06905.
* (S)-2-Aminobutanoate <=> 2-Oxobutanoate. (S)-2-Aminobutanoate + 2-Oxoglutarate <=> 2-Oxobutanoate + L-Glutamate (R10991, EC 2.6.1.42). Catalysed by branched-chain amino acid aminotransferase: CWC33_10495.
* (S)-2-Aminobutanoate <=> gamma-L-Glutamyl-L-2-aminobutyrate. ATP + L-Glutamate + (S)-2-Aminobutanoate <=> ADP + Orthophosphate + gamma-L-Glutamyl-L-2-aminobutyrate (R10993, EC 6.3.2.2). Catalysed by glutamate---cysteine ligase: CWC33_09900.
* gamma-L-Glutamyl-L-2-aminobutyrate <=> Ophthalmate. ATP + gamma-L-Glutamyl-L-2-aminobutyrate + Glycine <=> ADP + Orthophosphate + Ophthalmate (R10994, EC 6.3.2.3). Catalysed by glutathione synthase: CWC33_07645.
* H. pylori KDO2-lipid IVA <=> Stearoyl-KDO2-lipid IVA. Octadecanoyl-[acyl-carrier protein] + H. pylori KDO2-lipid IVA <=> Stearoyl-KDO2-lipid IVA + Acyl-carrier protein (R12193, EC 2.3.1.-). Catalysed by Kdo2-lipid IVA lauroyltransferase/acyltransferase: CWC33_08735.
* Acyl-[acyl-carrier protein] <=> Acyl phosphate. Acyl-[acyl-carrier protein] + Orthophosphate <=> Acyl phosphate + Acyl-carrier protein (R12240, EC 2.3.1.274). Catalysed by phosphate acyltransferase: CWC33_11620.
* Acyl-[acyl-carrier protein] + Malonyl-[acyl-carrier protein] <=> 3-Oxoacyl-[acyl-carrier protein] + CO2 + Acyl-carrier protein (R02768, EC 2.3.1.179, 2.3.1.41). Catalysed by 3-oxoacyl-[acyl-carrier-protein] synthase I: CWC33_01370, CWC33_05060; 3-oxoacyl-[acyl-carrier-protein] synthase II: CWC33_05045.

Other genes on the map
* ccoN (CWC33_11850): cytochrome-c oxidase, cbb3-type subunit I [K00404; EC 7.1.1.9]
* ccoO (CWC33_11845): cytochrome-c oxidase, cbb3-type subunit II [K00405]
* ccoP (CWC33_11835): cytochrome-c oxidase, cbb3-type subunit III [K00406]
* CWC33_11840: CcoQ/FixQ family Cbb3-type cytochrome c oxidase assembly chaperone [K00407]
* petA (CWC33_03620): ubiquinol-cytochrome c reductase iron-sulfur subunit [K00411; EC 7.1.1.8]
* CWC33_03615: cytochrome bc complex cytochrome b subunit [K00412]
* CWC33_03610: cytochrome c1 [K00413]
* CWC33_04230: acyl-CoA desaturase [K00507; EC 1.14.19.1]
* CWC33_05575: F0F1 ATP synthase subunit A [K02108]
* CWC33_05585: F0F1 ATP synthase subunit B [K02109]
* CWC33_05580: F0F1 ATP synthase subunit C [K02110]
* atpA (CWC33_05595): F0F1 ATP synthase subunit alpha [K02111; EC 7.1.2.2, 7.2.2.1]
* atpD (CWC33_05605): F0F1 ATP synthase subunit beta [K02112; EC 7.1.2.2, 7.2.2.1]
* CWC33_05590: F0F1 ATP synthase subunit delta [K02113]
* atpC (CWC33_05610): F0F1 ATP synthase subunit epsilon [K02114]
* CWC33_05600: F0F1 ATP synthase subunit gamma [K02115]
* CWC33_04335: cytochrome c oxidase assembly protein [K02258]
* ctaD (CWC33_04330): cytochrome c oxidase subunit I [K02274; EC 7.1.1.9]
* coxB (CWC33_04325): cytochrome c oxidase subunit II [K02275; EC 7.1.1.9]
* CWC33_04340: cytochrome c oxidase subunit 3 [K02276; EC 7.1.1.9]
* CWC33_03545: peptidoglycan glycosyltransferase FtsI [K03587; EC 3.4.16.4]
* CWC33_10115: FAD-dependent oxidoreductase [K03885; EC 1.6.5.9]
* mrcB (CWC33_07500): penicillin-binding protein 1B [K05365; EC 2.4.99.28, 3.4.16.4]
* CWC33_06345: penicillin-sensitive transpeptidase [K05366; EC 2.4.99.28, 3.4.16.4]
* mrdA (CWC33_01000): penicillin-binding protein 2 [K05515; EC 3.4.16.4]
* CWC33_01020: D-alanyl-D-alanine carboxypeptidase [K07258; EC 3.4.16.4]
* CWC33_04685: lipid carrier protein [K24843]

Modules complete in this genome
* Serine biosynthesis, glycerate-3P => serine (M00020)
* Cysteine biosynthesis, serine => cysteine (M00021)
* Shikimate pathway, phosphoenolpyruvate + erythrose-4P => chorismate (M00022)
* Tryptophan biosynthesis, chorismate => tryptophan (M00023)
* Riboflavin biosynthesis, plants and bacteria, GTP => riboflavin/FMN/FAD (M00125)
* Tetrahydrofolate biosynthesis, GTP => THF (M00126)
* Histidine biosynthesis, PRPP => histidine (M00026)
* Ornithine biosynthesis, glutamate => ornithine (M00028)
* Methionine degradation (M00035)
* Thiamine biosynthesis, prokaryotes, AIR (+ DXP/tyrosine) => TMP/TPP (M00127)
* De novo purine biosynthesis, PRPP + glutamine => IMP (M00048)
* Adenine ribonucleotide biosynthesis, IMP => ADP,ATP (M00049)
* Guanine ribonucleotide biosynthesis, IMP => GDP,GTP (M00050)
* Pyrimidine ribonucleotide biosynthesis, UMP => UDP/UTP,CDP/CTP (M00052)
* Cytochrome c oxidase, cbb3-type (M00156)
* Deoxyribonucleotide biosynthesis, ADP/GDP/CDP/UDP => dATP/dGTP/dCTP/dUTP (M00053)
* Leucine degradation, leucine => acetoacetate + acetyl-CoA (M00036)
* beta-Oxidation, acyl-CoA synthesis (M00086)
* CMP-KDO biosynthesis, ribulose-5P => CMP-KDO (M00063)
* Cysteine biosynthesis, homocysteine + serine => cysteine (M00338)
* Histidine degradation, histidine => N-formiminoglutamate => glutamate (M00045)
* Succinate dehydrogenase, prokaryotes (M00149)
* Citrate cycle, first carbon oxidation, oxaloacetate => 2-oxoglutarate (M00010)
* Citrate cycle, second carbon oxidation, 2-oxoglutarate => oxaloacetate (M00011)
* Glyoxylate cycle (M00012)
* Glycolysis, core module involving three-carbon compounds (M00002)
* Gluconeogenesis, oxaloacetate => fructose-6P (M00003)
* PRPP biosynthesis, ribose-5P => PRPP (M00005)
* NAD biosynthesis, aspartate => quinolinate => NAD (M00115)
* Ubiquinone biosynthesis, prokaryotes, chorismate (+ polyprenyl-PP) => ubiquinol (M00117)
* Glutathione biosynthesis, glutamate => glutathione (M00118)
* Citrate cycle (TCA cycle, Krebs cycle) (M00009)
* Proline biosynthesis, glutamate => proline (M00015)
* Lysine biosynthesis, succinyl-DAP pathway, aspartate => lysine (M00016)
* Coenzyme A biosynthesis, pantothenate => CoA (M00120)
* Heme biosynthesis, plants and bacteria, glutamate => heme (M00121)
* Biotin biosynthesis, pimeloyl-ACP/CoA => biotin (M00123)
* Pyridoxal phosphate biosynthesis, erythrose-4P => pyridoxal-P (M00124)
* Cytochrome bc1 complex respiratory unit (M00151)
* Cytochrome c oxidase, prokaryotes (M00155)
* Betaine biosynthesis, choline => betaine (M00555)
* Glycine cleavage system (M00621)
* F-type ATPase, prokaryotes and chloroplasts (M00157)
* Fatty acid biosynthesis, initiation (M00082)
* Fatty acid biosynthesis, elongation (M00083)
* Pyruvate oxidation, pyruvate => acetyl-CoA (M00307)
* beta-Oxidation (M00087)
* Phosphatidylethanolamine (PE) biosynthesis, PA => PS => PE (M00093)
* Arginine biosynthesis, ornithine => arginine (M00844)
* Lipoic acid biosynthesis, plants and bacteria, octanoyl-ACP => dihydrolipoyl-E2/H (M00881)
* Molybdenum cofactor biosynthesis, GTP => molybdenum cofactor (M00880)
* Pyrimidine deoxyribonucleotide biosynthesis, UDP => dTTP (M00938)
* Proline degradation, proline => glutamate (M00970)
* UDP-GlcNAc biosynthesis, prokaryotes, Fru-6P => UDP-GlcNAc (M00909)
* Ubiquinone biosynthesis, O2-independent, prokaryotes, chorismate (+ polyprenyl-PP) => ubiquinol (M00989)
* UDP-MurNAc biosynthesis, Fru-6P => UDP-MurNAc (M00995)
* UDP-MurNAc biosynthesis, anhMurNAc => UDP-MurNAc (M00996)
* Methylcitrate cycle (M00982)

Related pathways
* Glycolysis / Gluconeogenesis; Citrate cycle (TCA cycle); Pentose phosphate pathway; Pentose and glucuronate interconversions; Fructose and mannose metabolism; Galactose metabolism; Ascorbate and aldarate metabolism; Fatty acid biosynthesis; Fatty acid degradation; Ubiquinone and other terpenoid-quinone biosynthesis; Oxidative phosphorylation; Arginine biosynthesis; Purine metabolism; Pyrimidine metabolism; Alanine, aspartate and glutamate metabolism; Glycine, serine and threonine metabolism; Monobactam biosynthesis; Cysteine and methionine metabolism; Valine, leucine and isoleucine degradation; Valine, leucine and isoleucine biosynthesis; Lysine biosynthesis; Lysine degradation; Arginine and proline metabolism; Carbapenem biosynthesis; Histidine metabolism; Tyrosine metabolism; Phenylalanine metabolism; Benzoate degradation; Tryptophan metabolism; Phenylalanine, tyrosine and tryptophan biosynthesis; Novobiocin biosynthesis; beta-Alanine metabolism; Taurine and hypotaurine metabolism; Selenocompound metabolism; Cyanoamino acid metabolism; D-Amino acid metabolism; Glutathione metabolism; Starch and sucrose metabolism; Amino sugar and nucleotide sugar metabolism; Streptomycin biosynthesis; Polyketide sugar unit biosynthesis; Acarbose and validamycin biosynthesis; Lipopolysaccharide biosynthesis; O-Antigen nucleotide sugar biosynthesis; Exopolysaccharide biosynthesis; Peptidoglycan biosynthesis; Teichoic acid biosynthesis; Glycerolipid metabolism; Inositol phosphate metabolism; Glycerophospholipid metabolism; Ether lipid metabolism; alpha-Linolenic acid metabolism; Pyruvate metabolism; Chloroalkane and chloroalkene degradation; Naphthalene degradation; Glyoxylate and dicarboxylate metabolism; Propanoate metabolism; Styrene degradation; Butanoate metabolism; C5-Branched dibasic acid metabolism; One carbon pool by folate; Methane metabolism; Carbon fixation by Calvin cycle; Other carbon fixation pathways; Thiamine metabolism; Riboflavin metabolism; Vitamin B6 metabolism; Nicotinate and nicotinamide metabolism; Pantothenate and CoA biosynthesis; Biotin metabolism; Lipoic acid metabolism; Folate biosynthesis; Porphyrin metabolism; Terpenoid backbone biosynthesis; Pinene, camphor and geraniol degradation; Nitrogen metabolism; Sulfur metabolism; Caprolactam degradation; Biosynthesis of various plant secondary metabolites; Biosynthesis of unsaturated fatty acids
